One subsystem of AGORA2 Lactobacillus delbrueckii ZN7a 9, a genome-scale metabolic model of Lactobacillus delbrueckii ZN7a 9, version 2.01: 12 reactions and 9 genes.
Reactions are grouped by the subsystem they have in other AGORA2 strains.

reaction | equation | compartment | EC | gene rule | PMID
alkaline phosphatase (Dihydroneopterin) | 7,8-dihydroneopterin 3-triphosphate(4-) + 3 H2O -> Dihydroneopterin + 2 H+ + 3 phosphate | cytoplasm | 3.1.3.1 | B506_RS03435 | -
Meso-diaminopimelate D-dehydrogenase | meso-2,6-Diaminoheptanedioate + H2O + NADP+ <-> H+ + L-2-Amino-6-oxopimelate + NADPH + Ammonium | cytoplasm | 1.4.1.16 | 1217420.3.1582.peg | -
dihydrofolate synthase | ATP + Dihydropteroate + L-glutamate -> ADP + 7,8-Dihydrofolate + H+ + phosphate | cytoplasm | 6.3.2.12 | 1217420.3.963_11_19.peg | -
dihydrofolate reductase | 7,8-Dihydrofolate + NADP+ <-> Folate + NADPH | cytoplasm | 1.5.1.3 | B506_RS04645 | -
Dihydrofolate Reductase | 7,8-Dihydrofolate + H+ + NADPH <-> NADP+ + 5,6,7,8-Tetrahydrofolate | cytoplasm | 1.5.1.3 | 1217420.3.903_12.peg | -
TetrahydrofolateL-glutamate gamma-ligase (ADP-forming) | ATP + L-glutamate + 5,6,7,8-Tetrahydrofolate -> ADP + H+ + phosphate + Tetrahydrofolyl-[Glu](2) | cytoplasm | 6.3.2.17 | 1217420.3.963_11_19.peg | -
Formate-Tetrahydrofolate Ligase | ATP + Formate + 5,6,7,8-Tetrahydrofolate -> 10-Formyltetrahydrofolate + ADP + phosphate | cytoplasm | 6.3.2.17 | B506_RS00920 | -
Folylpolyglutamate Synthetase (10Fthf) | 10-Formyltetrahydrofolate + ATP + 4 L-glutamate -> 10-formyltetrahydrofolate-[Glu](5) + ADP + 3 H2O + H+ + phosphate | cytoplasm | 6.3.2.17 | B506_RS04935 and B506_RS04935 | -
Methenyltetrahydrofolate Cyclohydrolase | H2O + 5,10-Methenyltetrahydrofolate <-> 10-Formyltetrahydrofolate + H+ | cytoplasm | 3.5.4.9 | B506_RS00920 or (B506_RS06535 and B506_RS06535) | -
5-Formethyltetrahydrofolate Cyclo-Ligase | 5-formyltetrahydrofolate(2-) + ATP -> ADP + 5,10-Methenyltetrahydrofolate + phosphate | cytoplasm | 6.3.3.2 | B506_RS05265 | -
Methylenetetrahydrofolate Dehydrogenase (NADP) | 5,10-Methylenetetrahydrofolate + NADP+ <-> 5,10-Methenyltetrahydrofolate + NADPH | cytoplasm | 1.5.1.5 | B506_RS06535 and B506_RS06535 | -
methylenetetrahydrofolate reductase NADPH2 | 5-Methyltetrahydrofolate + NADP+ <-> 2 H+ + 5,10-Methylenetetrahydrofolate + NADPH | cytoplasm | 1.5.1.20 | - | -

Subsystem: Folate metabolism